Path2Models BMID000000142812: Carbon fixation pathways in prokaryotes
Organism: Chlamydia trachomatis E/SotonE4
15 reactions and 22 genes.
The model assigns no subsystems; reactions are grouped by the KEGG pathway of their KEGG reaction, so a group may be only a fragment of its pathway. Arrows are two-way because the pipeline did not curate directions.

- ADP + phosphate + succinyl-CoA(5-) <-> CoA + succinate(2-) + ATP in the intracellular. Succinate:CoA ligase (ADP-forming) (EC 6.2.1.4, 6.2.1.5), encoded by SOTONE4_00877 or SOTONE4_00878. KEGG R00405.
- H(+) + succinate(2-) + FAD <-> H(+) + FADH2 + fumarate(2-) in the intracellular. Succinate:(acceptor) oxidoreductase (EC 1.3.5.1, 1.3.99.1), encoded by SOTONE4_00623 or SOTONE4_00624 or SOTONE4_00626. KEGG R00408.
- H2O + fumarate(2-) <-> (S)-malate in the intracellular. (S)-malate hydro-lyase (fumarate-forming) (EC 4.2.1.2), encoded by SOTONE4_00914. KEGG R01082.
- H(+) + NADH(2-) + oxaloacetate <-> NAD(+) + (S)-malate in the intracellular. (S)-malate:NAD+ oxidoreductase (EC 1.1.1.299, 1.1.1.37, 1.1.1.38), encoded by SOTONE4_00395. KEGG R00342.
- succinyl-CoA(5-) + (S)-malate <-> (S)-malyl-CoA + succinate(2-) in the intracellular. succinyl-CoA:malate CoA-transferase (EC 2.8.3.-), encoded by SOTONE4_00877 or SOTONE4_00878. KEGG R00406.
- H(+) + NADH(2-) + (6R)-5,10-methylenetetrahydrofolate <-> 5-methyltetrahydrofolate(2-) + NAD(+) in the intracellular. 5-methyltetrahydrofolate:NAD+ oxidoreductase (EC 1.5.1.20), no gene assigned. KEGG R07168.
- H(+) + malonyl-CoA(5-) + ADP + phosphate <-> acetyl-CoA(4-) + ATP + bicarbonate in the intracellular. Acetyl-CoA:carbon-dioxide ligase (ADP-forming) (EC 6.4.1.2), encoded by SOTONE4_00125 or SOTONE4_00126 or SOTONE4_00273 or SOTONE4_00301. KEGG R00742.
- H(+) + CO(2) + reduced ferredoxin + acetyl-CoA(4-) <-> CoA + oxidized ferredoxin + pyruvate in the intracellular. pyruvate:ferredoxin 2-oxidoreductase (CoA-acetylating) (EC 1.2.7.-, 1.2.7.1), encoded by SOTONE4_00253 or SOTONE4_00254 or SOTONE4_00255 or SOTONE4_00589. KEGG R01196.
- 2 H(+) + CO(2) + 2 reduced ferredoxin + succinyl-CoA(5-) <-> CoA + 2 oxidized ferredoxin + 2-oxoglutarate in the intracellular. 2-oxoglutarate:ferredoxin oxidoreductase (decarboxylating) (EC 1.2.7.3), encoded by SOTONE4_00057 or SOTONE4_00058 or SOTONE4_00420 or SOTONE4_00589. KEGG R01197.
- H2O + pyruvate + ATP <-> 2 H(+) + AMP + phosphoenolpyruvate + phosphate in the intracellular. ATP:pyruvate,water phosphotransferase (EC 2.7.9.2), encoded by SOTONE4_00347. KEGG R00199.
- H(+) + oxaloacetate + phosphate <-> CO(2) + H2O + phosphoenolpyruvate in the intracellular. phosphate:oxaloacetate carboxy-lyase (adding phosphate;phosphoenolpyruvate-forming) (EC 4.1.1.31), encoded by SOTONE4_00754. KEGG R00345.
- (6R)-5,10-methylenetetrahydrofolate + NADP(+) <-> (6R)-5,10-methenyltetrahydrofolate + NADPH in the intracellular. 5,10-methylenetetrahydrofolate:NADP+ oxidoreductase (EC 1.5.1.5), encoded by SOTONE4_00082 or MetaCyc_GJU4_82_MONOMER. KEGG R01220.
- H2O + (6R)-5,10-methenyltetrahydrofolate <-> H(+) + 10-formyltetrahydrofolate(2-) in the intracellular. 5,10-Methenyltetrahydrofolate 5-hydrolase (decyclizing) (EC 3.5.4.9, 6.3.4.3), encoded by SOTONE4_00082 or MetaCyc_GJU4_82_MONOMER. KEGG R01655.
- ATP + formate + (6S)-5,6,7,8-tetrahydrofolate <-> 10-formyltetrahydrofolate(2-) + ADP + phosphate in the intracellular. Formate:tetrahydrofolate ligase (ADP-forming) (EC 3.5.4.9, 6.3.4.3), no gene assigned. KEGG R00943.
- H2O + cis-aconitate(3-) <-> citrate in the intracellular. citrate hydro-lyase (cis-aconitate-forming) (EC 4.2.1.3, 4.2.1.4), no gene assigned. KEGG R01325.

Genes: SOTONE4_00877, SOTONE4_00878, SOTONE4_00914, SOTONE4_00395, SOTONE4_00125, SOTONE4_00126, SOTONE4_00273, SOTONE4_00301, SOTONE4_00623, SOTONE4_00624, SOTONE4_00626, SOTONE4_00082, MetaCyc_GJU4_82_MONOMER, SOTONE4_00253, SOTONE4_00254, SOTONE4_00255, SOTONE4_00589, SOTONE4_00754, SOTONE4_00347, SOTONE4_00057, SOTONE4_00058, SOTONE4_00420